Oxford Tomato Core Model (taritkonuntakiet/dphil-fba-models): alanine biosynthesis II
Organism: an organism or community that the file does not name
3 reactions.

- 2-KETOGLUTARATE + L-ALPHA-ALANINE <=> L-Glutamate + Pyruvate in the mitochondrion. ALANINE-AMINOTRANSFERASE-RXN:Alanine aminotransferase (EC 2.6.1.2), no gene assigned.
- 2-KETOGLUTARATE + L-ALPHA-ALANINE <=> Pyruvate + L-Glutamate in the peroxisome. ALANINE-AMINOTRANSFERASE-RXN:Alanine aminotransferase (EC 2.6.1.2), no gene assigned.
- L-ALPHA-ALANINE + 2-KETOGLUTARATE <=> L-Glutamate + Pyruvate in the cytoplasm. ALANINE-AMINOTRANSFERASE-RXN:Alanine aminotransferase (EC 2.6.1.2), no gene assigned.